One subsystem of Lactobacillus casei strain LC5 (Tjmoutinho/Lactobacillus), a genome-scale metabolic model of Lacticaseibacillus casei: 6 reactions and 6 genes.
The model file names no subsystems; reactions are grouped by the subsystem or pathway that their identifiers have in BiGG, VMH, KEGG or MetaCyc, so a group may be only a fragment of its pathway.

- H2O + Inositol 1-phosphate -> Phosphate + L-Inositol in the cytosol. 1D-myo-Inositol 1-phosphate phosphohydrolase (EC 3.1.3.25), encoded by 1582__SBML_DOTcSBML_DOT__peg_._1338.
- ATP + Inositol 1,3,4,6-tetrakisphosphate <-> ADP + Inositol 1,3,4,5,6-pentakisphosphate in the cytosol. ATP:1D-myo-inositol-1,3,4,6-tetrakisphosphate 5-phosphotransferase (EC 2.7.1.140), encoded by 1582__SBML_DOTcSBML_DOT__peg_._2683 or 1582__SBML_DOTcSBML_DOT__peg_._613.
- H2O + Inositol 4-phosphate -> Phosphate + L-Inositol in the cytosol. 1D-myo-Inositol 4-phosphate phosphohydrolase (EC 3.1.3.25), encoded by 1582__SBML_DOTcSBML_DOT__peg_._1338.
- 2-Inosose -> H2O + DKDI in the cytosol. 2,4,6/3,5-Pentahydroxycyclohexanone hydro-lyase (EC 4.2.1.44), encoded by 1582__SBML_DOTcSBML_DOT__peg_._246.
- H2O + DKDI -> H+ + 5-Deoxy glucuronic acid in the cytosol. 3D-(3,5/4)-Trihydroxycyclohexane-1,2-dione acylhydrolase (decyclizing) (EC 3.7.1.-, 3.7.1.22), encoded by 1582__SBML_DOTcSBML_DOT__peg_._243.
- 5-Deoxy glucuronic acid <-> DKH in the cytosol. 5-Deoxy-glucuranate isomerase (EC 5.3.1.-), encoded by 1582__SBML_DOTcSBML_DOT__peg_._241.

Subsystem: Inositol phosphate metabolism